One subsystem of C_beijerinckii_791 (DriesClose/Validation-PaRMMoSaHN), a genome-scale metabolic model of an organism or community that the file does not name: 14 reactions and 13 genes.

- L-Glutamate ⇌ D-Glutamate in the cytosol. glutamate racemase (EC 5.1.1.3), encoded by HFBJIN_00210 or HFBJIN_18510. KEGG R00260; MetaNetX MNXR100288.
- ATP + D-Glutamate + UDP-N-acetylmuramoyl-L-alanine → Phosphate + H+ + ADP + UDP-N-acetylmuramoyl-L-alanyl-D-glutamate in the cytosol. UDP-N-acetylmuramoyl-L-alanine:D-glutamate ligase(ADP-forming) (EC 6.3.2.9), encoded by HFBJIN_00660. KEGG R02783; MetaNetX MNXR105038.
- ATP + meso-2,6-Diaminopimelate + UDP-N-acetylmuramoyl-L-alanyl-D-glutamate → Phosphate + H+ + ADP + UDP-N-acetylmuramoyl-L-alanyl-D-gamma-glutamyl-meso-2-6-diaminopimelate in the cytosol. UDP-N-acetylmuramoyl-L-alanyl-D-glutamate:(L)-meso-2,6-diaminoheptanedioate gamma-ligase (ADP-forming) (EC 6.3.2.13), encoded by HFBJIN_07295 or HFBJIN_08550. KEGG R02788; MetaNetX MNXR107722.
- ATP + Ala-Ala + UDP-N-acetylmuramoyl-L-alanyl-D-gamma-glutamyl-meso-2-6-diaminopimelate → Phosphate + H+ + ADP + UDP-N-acetylmuramoyl-L-alanyl-D-glutamyl-6-carboxy-L-lysyl-D-alanyl- D-alanine in the cytosol. UDP-N-acetylmuramoyl-L-alanyl-D-glutamyl-meso-2,6-diaminoheptanedioate:D-alanyl-D-alanine ligase(ADP-forming) (EC 6.3.2.10), encoded by HFBJIN_08555. KEGG R04617; MetaNetX MNXR109004.
- Undecaprenylphosphate + UDP-N-acetylmuramoyl-L-alanyl-D-glutamyl-6-carboxy-L-lysyl-D-alanyl- D-alanine ⇌ UMP + Undecaprenyl-diphospho-N-acetylmuramoyl-L-alanyl-D-glutamyl-meso-2-6-diaminopimeloyl-D-alanyl-D-alanine in the cytosol. UDP-N-acetylmuramoyl-L-alanyl-gamma-D-glutamyl-meso-2,6-diaminopimeloyl-D-alanyl-D-alanine:undecaprenyl-phosphate phospho-N-acetylmuramoyl-pentapeptide-transferase (EC 2.7.8.13), encoded by HFBJIN_08560.
- Undecaprenylphosphate + UDPMurAc(oyl-L-Ala-D-gamma-Glu-L-Lys-D-Ala-D-Ala) ⇌ UMP + MurAc(oyl-L-Ala-D-gamma-Glu-L-Lys-D-Ala-D-Ala)-diphospho- undecaprenol in the cytosol. UDPMurAc(oyl-L-Ala-D-gamma-Glu-L-Lys-D-Ala-D-Ala):undecaprenyl-phosphate phospho-N-acetylmuramoyl-pentapeptide-transferase (EC 2.7.8.13), encoded by HFBJIN_08560.
- UDP-N-acetylglucosamine + MurAc(oyl-L-Ala-D-gamma-Glu-L-Lys-D-Ala-D-Ala)-diphospho- undecaprenol ⇌ UDP + Undecaprenyl-diphospho-N-acetylmuramoyl-(N-acetylglucosamine)-L-alanyl-gamma-D-glutamyl-L-lysyl-D-alanyl-D-alanine in the cytosol. UDP-N-acetyl-D-glucosamine:N-acetyl-alpha-D-muramyl(oyl-L-Ala-gamma-D-Glu-L-Lys-D-Ala-D-Ala)-diphosphoundecaprenol 4-beta-N-acetylglucosaminlytransferase (EC 2.4.1.227), encoded by HFBJIN_22200. KEGG R05662, R06173; MetaNetX MNXR105036.
- UDP-N-acetylglucosamine + Undecaprenyl-diphospho-N-acetylmuramoyl-L-alanyl-D-glutamyl-meso-2-6-diaminopimeloyl-D-alanyl-D-alanine ⇌ UDP + Undecaprenyl-diphospho-N-acetylmuramoyl--N-acetylglucosamine-L-ala-D-glu-meso-2-6-diaminopimeloyl-D-ala-D-ala in the cytosol. UDP-N-acetyl-D-glucosamine:undecaprenyl-diphospho-N-acetylmuramoyl-L-alanyl-gamma-D-glutamyl-meso-2,6-diaminopimeloyl-D-alanyl-D-alanine 4-beta-N-acetylglucosaminlytransferase (EC 2.4.1.227), encoded by HFBJIN_22200.
- Phosphoenolpyruvate + UDP-N-acetylglucosamine → Phosphate + UDP-N-acetylglucosamine enolpyruvate in the cytosol. Phosphoenolpyruvate:UDP-N-acetyl-D-glucosamine 1-carboxyvinyl-transferase (EC 2.5.1.7), encoded by HFBJIN_02390 or HFBJIN_26170. KEGG R00660; MetaNetX MNXR105032.
- H+ + NADH + UDP-N-acetylglucosamine enolpyruvate → NAD + UDP-MurNAc in the cytosol. UDP-N-acetylmuramate:NADP+ oxidoreductase (EC 1.3.1.98, 1.1.1.158), encoded by HFBJIN_24705. MetaNetX MNXR108012.
- ATP + L-Alanine + UDP-MurNAc → Phosphate + H+ + ADP + UDP-N-acetylmuramoyl-L-alanine in the cytosol. UDP-N-acetylmuramate:L-alanine ligase (ADP-forming) (EC 6.3.2.8), encoded by HFBJIN_00440. MetaNetX MNXR105039.
- H+ + NADPH + UDP-N-acetylglucosamine enolpyruvate → NADP + UDP-MurNAc in the cytosol. UDP-N-acetylmuramate:NADP+ oxidoreductase (EC 1.3.1.98, 1.1.1.158), encoded by HFBJIN_24705. MetaNetX MNXR105041.
- ATP + 2 D-Alanine → Phosphate + H+ + ADP + Ala-Ala in the cytosol. D-AlanineD-Alanine ligase (ADP-forming) (EC 6.3.2.4), encoded by HFBJIN_03170. KEGG R01150; MetaNetX MNXR95678.
- ATP + Ala-Ala + UDP-N-acetylmuramoyl-L-alanyl-D-glutamyl-L-lysine → Phosphate + H+ + ADP + UDP-N-acetylmuramoyl-L-alanyl-D-glutamyl-L-lysyl-D-alanyl-D-alanine in the cytosol. UDP-N-acetylmuramoyl-L-alanyl-D-glutamyl-L-lysine:alanyl-D-alanine ligase (ADP-forming) (EC 6.3.2.10), encoded by HFBJIN_08555.

Genes: HFBJIN_00210, HFBJIN_18510, HFBJIN_02390, HFBJIN_26170, HFBJIN_03170, HFBJIN_00660, HFBJIN_07295, HFBJIN_08550, HFBJIN_24705, HFBJIN_00440, HFBJIN_08555, HFBJIN_22200, HFBJIN_08560

Subsystem: PEPTIDOGLYCANSYN-PWY2